reduced_model_S10 (LewisLabUCSD/iCHO3K): BIOMASS
Organism: an organism or community that the file does not name
6 reactions and 97 genes.

- atp c10h12n5o13p3 + h2o => proton + phosphate + adp c10h12n5o10p2 in the cytosol. ATP maintenance (EC 3.6.1.15, 3.6.1.3, 3.6.1.5), encoded by Entpd8 or Entpd1 or Entpd3 or Ntpcr.
- 1.372 atp c10h12n5o13p3 + 0.2935 datp c10h12n5o12p3 + 0.2065 dctp c9h12n3o13p3 + 0.2065 dgtp c10h12n5o13p3 + 0.2935 dttp c10h13n2o14p3 + 1.372 h2o => DNA + 1.372 proton + 1.372 adp c10h12n5o10p2 + 1.372 phosphate + diphosphate in the nucleus. Dna-Directed DNA Polymerase, encoded by Rev3l and Pola2 and Polq and Pold1 and Polb and Pold3 and Pole2 and Poli and Pola1 and Pold2 and Rfc5 and Tent4a and LOC103163165 and Polk and Polm and Poln and Polg and Pole3 and Poll and Polh and Pold4 and Pole and Polg2 and Mybbp1a.
- 29.8303 atp c10h12n5o13p3 [cytosol] + 29.8303 h2o [cytosol] + 0.0954 DNA [nucleus] + 0.025686 glycogen, structure 2 (glycogenin-1,6-{7[1,4-glc], 4[1,4-glc]}) [cytosol] + 4.8676 Biomass Protein [cytosol] + rna (biomass) [cytosol] + 0.195325 Biomass Lipids [cytosol] => 29.8303 proton [cytosol] + 29.8303 phosphate [cytosol] + 29.8303 adp c10h12n5o10p2 [cytosol]. biomass function of CHO non-producing cell line, no gene assigned.
- 0.0146 1-alkyl 2-acylglycerol 3-phosphocholine [cytosol] + 0.167875 chsterol c [cytosol] + 0.010113 cardiolipin [cytosol] + 0.00685 Diacylglycerol [cytosol] + 0.0011 lysophosphatidylethanolamine [cytosol] + 0.0234 phosphatidate(2-) [cytosol] + 0.01535 1-phosphatidyl-1d-myo-inositol(1-) [cytosol] + 0.321388 phosphatidylcholine [cytosol] + 0.151313 phosphatidylethanolamine [cytosol] + 0.0186 phosphatidylglycerol(1-) [extracellular space] + 0.041225 phosphatidylserine [cytosol] + 0.214088 sphingomyelin betaine [cytosol] + 0.0141 triglyceride [cytosol] => Biomass Lipids [cytosol]. Lipid synthesis, no gene assigned.
- 0.0625 l-argininium(1+) + 0.0511 l-aspartate(1-) + 1.306 atp c10h12n5o13p3 + 0.0511 l-asparagine + 2.306 h2o + 0.0645 l-glutamine + 0.0645 l-glutamate(1-) + 0.0771 l-alanine + 0.0543625 l-proline + 0.01845 l-methionine + 0.0182375 l-histidine + 0.0656 l-serine + 0.088025 glycine + 0.050425 l-threonine + 0.0202 l-cysteine + 0.038 l-isoleucine + 0.083 l-leucine + 0.0716 l-lysinium(1+) + 0.0337 l-phenylalanine + 0.0083 l-tryptophan + 0.0275125 l-tyrosine + 0.0518 l-valine + 2 gtp c10h12n5o14p3 => amp c10h12n5o7p + 3.306 proton + diphosphate + 2.306 phosphate + 0.306 adp c10h12n5o10p2 + Biomass Protein + 2 gdp c10h12n5o11p2 in the cytosol. Protein synthesis, encoded by (Eif4g1 or Eif4g2 or Eif4g3) and Eif4e and Eif4ebp1 and Eif4ebp2 and Eif4ebp3 and Eif4e2 and Eif4e3 and Eif4e1b and (Eif4a1 or Eif4a3 or Eif4a2) and Eif3f and Eif4h and Eif4b and Eif3a and Eif3b and Eif3e and Eif3i and Eif3h and Eif3g and Eif3m and Eif3k and Eif3l and (Eef1a1 or Eef1a2) and Eef1b2 and Eef1d and Eef1e1 and Eef1g and Eef2.
- 0.104535 atp c10h12n5o13p3 + 0.102935 gtp c10h12n5o14p3 + 0.097355 ctp c9h12n3o14p3 + 0.085376 Uridine 5'-triphosphate => 0.3902 diphosphate + rna (biomass) in the cytosol. RNA synthesis, encoded by LOC100766101 and Polr3b and Polr2b and Polr3e and Polr1a and Papola and Polr2e and Polrmt and Polr2f and Polr2c and LOC100759832 and Polr3g and Papolg and Polr1b and Polr3gl and Polr3f and Polr1e and Polr2d and Polr2k and Polr3a and Polr2h and Tent2 and Polr2g and Polr3d and Polr1c and Polr2l and Polr3c and Polr1d and Papolb and Ripor1 and Polr1h and Tut7 and Tut4 and Tut1 and Polr2a and Pnpt1 and LOC100759490.